Exchange/demand reaction in Bacteroidales nov ERR2221200
Subsystem of AGORA2 Bacteroidales nov ERR2221200, a genome-scale metabolic model of Bacteroidales nov ERR2221200, version 2.01. It holds 77 reactions and 95 genes.

1. Demand for ATP, Cytosolic
   ATP + H2O → ADP + H+ + phosphate  (cytosol)

2. DNA replication
   → DNA replication  (cytosol)
   Genes: ERR2221200.contigs.RAST.CDS.849 and unknown gene and ERR2221200.contigs.RAST.CDS.477 and unknown gene and ERR2221200.contigs.RAST.CDS.1970 and ERR2221200.contigs.RAST.CDS.2782 and unknown gene and (ERR2221200.contigs.RAST.CDS.216 or ERR2221200.contigs.RAST.CDS.2277) and ERR2221200.contigs.RAST.CDS.2320 and ERR2221200.contigs.RAST.CDS.2214 and ERR2221200.contigs.RAST.CDS.1044 and ERR2221200.contigs.RAST.CDS.2734 and ERR2221200.contigs.RAST.CDS.2793 and ERR2221200.contigs.RAST.CDS.2856 and unknown genes and ERR2221200.contigs.RAST.CDS.590 and ERR2221200.contigs.RAST.CDS.2535 and ERR2221200.contigs.RAST.CDS.446 and ERR2221200.contigs.RAST.CDS.483 and unknown gene and ERR2221200.contigs.RAST.CDS.214 and unknown gene

3. Protein biosynthesis
   → Protein biosynthesis  (cytosol)
   Genes: ERR2221200.contigs.RAST.CDS.1071 and ERR2221200.contigs.RAST.CDS.2888 and unknown genes and ERR2221200.contigs.RAST.CDS.402 and ERR2221200.contigs.RAST.CDS.1867 and ERR2221200.contigs.RAST.CDS.397 and unknown gene and ERR2221200.contigs.RAST.CDS.2791 and ERR2221200.contigs.RAST.CDS.1289 and ERR2221200.contigs.RAST.CDS.2451 and ERR2221200.contigs.RAST.CDS.404 and ERR2221200.contigs.RAST.CDS.1977 and ERR2221200.contigs.RAST.CDS.986 and ERR2221200.contigs.RAST.CDS.2792 and ERR2221200.contigs.RAST.CDS.2711 and ERR2221200.contigs.RAST.CDS.396 and ERR2221200.contigs.RAST.CDS.383 and ERR2221200.contigs.RAST.CDS.2596 and ERR2221200.contigs.RAST.CDS.1869 and ERR2221200.contigs.RAST.CDS.412 and ERR2221200.contigs.RAST.CDS.400 and ERR2221200.contigs.RAST.CDS.1802 and ERR2221200.contigs.RAST.CDS.2867 and ERR2221200.contigs.RAST.CDS.384 and ERR2221200.contigs.RAST.CDS.410 and ERR2221200.contigs.RAST.CDS.1566 and ERR2221200.contigs.RAST.CDS.624 and ERR2221200.contigs.RAST.CDS.2868 and ERR2221200.contigs.RAST.CDS.2077 and ERR2221200.contigs.RAST.CDS.1711 and ERR2221200.contigs.RAST.CDS.2680 and ERR2221200.contigs.RAST.CDS.405 and ERR2221200.contigs.RAST.CDS.391 and ERR2221200.contigs.RAST.CDS.411 and ERR2221200.contigs.RAST.CDS.1291 and ERR2221200.contigs.RAST.CDS.392 and ERR2221200.contigs.RAST.CDS.1039 and ERR2221200.contigs.RAST.CDS.1968 and ERR2221200.contigs.RAST.CDS.313 and ERR2221200.contigs.RAST.CDS.1868 and ERR2221200.contigs.RAST.CDS.415 and ERR2221200.contigs.RAST.CDS.1380 and ERR2221200.contigs.RAST.CDS.390 and ERR2221200.contigs.RAST.CDS.401 and ERR2221200.contigs.RAST.CDS.406 and ERR2221200.contigs.RAST.CDS.1801 and ERR2221200.contigs.RAST.CDS.492 and ERR2221200.contigs.RAST.CDS.2599 and ERR2221200.contigs.RAST.CDS.1422 and ERR2221200.contigs.RAST.CDS.2673 and ERR2221200.contigs.RAST.CDS.394 and ERR2221200.contigs.RAST.CDS.386 and ERR2221200.contigs.RAST.CDS.387 and ERR2221200.contigs.RAST.CDS.2598 and ERR2221200.contigs.RAST.CDS.413 and unknown gene and ERR2221200.contigs.RAST.CDS.709 and ERR2221200.contigs.RAST.CDS.838 and ERR2221200.contigs.RAST.CDS.1800 and ERR2221200.contigs.RAST.CDS.395 and ERR2221200.contigs.RAST.CDS.537 and unknown gene and ERR2221200.contigs.RAST.CDS.403 and ERR2221200.contigs.RAST.CDS.2561 and ERR2221200.contigs.RAST.CDS.2798 and ERR2221200.contigs.RAST.CDS.1937 and ERR2221200.contigs.RAST.CDS.1317 and ERR2221200.contigs.RAST.CDS.388 and ERR2221200.contigs.RAST.CDS.393 and ERR2221200.contigs.RAST.CDS.398 and ERR2221200.contigs.RAST.CDS.389 and ERR2221200.contigs.RAST.CDS.1311 and ERR2221200.contigs.RAST.CDS.2790 and unknown gene and ERR2221200.contigs.RAST.CDS.1290 and ERR2221200.contigs.RAST.CDS.399

4. RNA transcription
   → RNA transcription  (cytosol)
   Genes: ERR2221200.contigs.RAST.CDS.414 and ERR2221200.contigs.RAST.CDS.1078 and ERR2221200.contigs.RAST.CDS.786 and unknown genes and ERR2221200.contigs.RAST.CDS.1804 and ERR2221200.contigs.RAST.CDS.334 and ERR2221200.contigs.RAST.CDS.1300 and ERR2221200.contigs.RAST.CDS.1805 and unknown genes

Boundary reactions, cytosol, leaves the system: 4-Hydroxy-benzyl alcohol; 5-deoxyribose.

Boundary reactions, cytosol, both ways: 4,5-dihydroxy-2,3-pentanedione; Produced biomass.

Boundary reactions, extracellular space, both ways: meso-2,6-Diaminoheptanedioate; Acetate; Adenosine; Adenosylcobalamin; L-alanine; L-arginine; benzoate; Benzamide; calcium(2+); Cob(I)alamin; Cob(II)alamin; Cadmium; L-cysteinylglycine; Chloride; Carbon dioxide; Co2+; chromate; Cu2+; Cytidine; 2-deoxyadenosine; Deoxycytidine; laurate; Deoxyguanosine; Deoxyinosine; Deoxyuridine; Fe2+; Fe3+; Folate; Formate; galactitol; D-Galacturonate; D-glucuronate; L-glutamate; Glycerol; Glycerol 3-phosphate; Guanosine; Oxidized glutathione; proton; Water; Hg2+; Inosine; potassium; L-leucine; L-lysine; magnesium; Mn2+; Menaquinone 7; Nitrous oxide; Sodium; Ammonium; Nitric oxide; O2; octadecanoate (n-C18:0); Lead; Protoheme; hydrogenphosphate; Diphosphate; Putrescine; L-serine; Siroheme; sulfate; Spermidine; Succinate; L-threonine; Thymidine; tetradecanoate (n-C14:0); Uridine; aldehydo-D-xylose; Zinc.

Genes: ERR2221200.contigs.RAST.CDS.849, ERR2221200.contigs.RAST.CDS.477, ERR2221200.contigs.RAST.CDS.1970, ERR2221200.contigs.RAST.CDS.2782, ERR2221200.contigs.RAST.CDS.216, ERR2221200.contigs.RAST.CDS.2277, ERR2221200.contigs.RAST.CDS.2320, ERR2221200.contigs.RAST.CDS.2214, ERR2221200.contigs.RAST.CDS.1044, ERR2221200.contigs.RAST.CDS.2734, ERR2221200.contigs.RAST.CDS.2793, ERR2221200.contigs.RAST.CDS.2856, ERR2221200.contigs.RAST.CDS.590, ERR2221200.contigs.RAST.CDS.2535, ERR2221200.contigs.RAST.CDS.446, ERR2221200.contigs.RAST.CDS.483, ERR2221200.contigs.RAST.CDS.214, ERR2221200.contigs.RAST.CDS.1071, ERR2221200.contigs.RAST.CDS.2888, ERR2221200.contigs.RAST.CDS.402, ERR2221200.contigs.RAST.CDS.1867, ERR2221200.contigs.RAST.CDS.397, ERR2221200.contigs.RAST.CDS.2791, ERR2221200.contigs.RAST.CDS.1289, ERR2221200.contigs.RAST.CDS.2451, ERR2221200.contigs.RAST.CDS.404, ERR2221200.contigs.RAST.CDS.1977, ERR2221200.contigs.RAST.CDS.986, ERR2221200.contigs.RAST.CDS.2792, ERR2221200.contigs.RAST.CDS.2711, ERR2221200.contigs.RAST.CDS.396, ERR2221200.contigs.RAST.CDS.383, ERR2221200.contigs.RAST.CDS.2596, ERR2221200.contigs.RAST.CDS.1869, ERR2221200.contigs.RAST.CDS.412, ERR2221200.contigs.RAST.CDS.400, ERR2221200.contigs.RAST.CDS.1802, ERR2221200.contigs.RAST.CDS.2867, ERR2221200.contigs.RAST.CDS.384, ERR2221200.contigs.RAST.CDS.410, ERR2221200.contigs.RAST.CDS.1566, ERR2221200.contigs.RAST.CDS.624, ERR2221200.contigs.RAST.CDS.2868, ERR2221200.contigs.RAST.CDS.2077, ERR2221200.contigs.RAST.CDS.1711, ERR2221200.contigs.RAST.CDS.2680, ERR2221200.contigs.RAST.CDS.405, ERR2221200.contigs.RAST.CDS.391, ERR2221200.contigs.RAST.CDS.411, ERR2221200.contigs.RAST.CDS.1291, ERR2221200.contigs.RAST.CDS.392, ERR2221200.contigs.RAST.CDS.1039, ERR2221200.contigs.RAST.CDS.1968, ERR2221200.contigs.RAST.CDS.313, ERR2221200.contigs.RAST.CDS.1868, ERR2221200.contigs.RAST.CDS.415, ERR2221200.contigs.RAST.CDS.1380, ERR2221200.contigs.RAST.CDS.390, ERR2221200.contigs.RAST.CDS.401, ERR2221200.contigs.RAST.CDS.406, ERR2221200.contigs.RAST.CDS.1801, ERR2221200.contigs.RAST.CDS.492, ERR2221200.contigs.RAST.CDS.2599, ERR2221200.contigs.RAST.CDS.1422, ERR2221200.contigs.RAST.CDS.2673, ERR2221200.contigs.RAST.CDS.394, ERR2221200.contigs.RAST.CDS.386, ERR2221200.contigs.RAST.CDS.387, ERR2221200.contigs.RAST.CDS.2598, ERR2221200.contigs.RAST.CDS.413, ERR2221200.contigs.RAST.CDS.709, ERR2221200.contigs.RAST.CDS.838, ERR2221200.contigs.RAST.CDS.1800, ERR2221200.contigs.RAST.CDS.395, ERR2221200.contigs.RAST.CDS.537, ERR2221200.contigs.RAST.CDS.403, ERR2221200.contigs.RAST.CDS.2561, ERR2221200.contigs.RAST.CDS.2798, ERR2221200.contigs.RAST.CDS.1937, ERR2221200.contigs.RAST.CDS.1317, ERR2221200.contigs.RAST.CDS.388, ERR2221200.contigs.RAST.CDS.393, ERR2221200.contigs.RAST.CDS.398, ERR2221200.contigs.RAST.CDS.389, ERR2221200.contigs.RAST.CDS.1311, ERR2221200.contigs.RAST.CDS.2790, ERR2221200.contigs.RAST.CDS.1290, ERR2221200.contigs.RAST.CDS.399, ERR2221200.contigs.RAST.CDS.414, ERR2221200.contigs.RAST.CDS.1078, ERR2221200.contigs.RAST.CDS.786, ERR2221200.contigs.RAST.CDS.1804, ERR2221200.contigs.RAST.CDS.334, ERR2221200.contigs.RAST.CDS.1300, ERR2221200.contigs.RAST.CDS.1805